Cardiolipin Biosynthesis CL(20:5(5Z,8Z,11Z,14Z,17Z)/18:1(9Z)/22:6(4Z,7Z,10Z,13Z,16Z,19Z)/22:5(4Z,7Z,10Z,13Z,16Z)) (SMP0321597)

Organism: Mus musculus
Category: Metabolite Pathway / Metabolic

Description:
Cardiolipin (CL) is an important component of the inner mitochondrial membrane where it constitutes about 20% of the total lipid composition. It is essential for the optimal function of numerous enzymes that are involved in mitochondrial energy metabolism (Wikipedia). Cardiolipin biosynthesis occurs mainly in the mitochondria, but there also exists an alternative synthesis route for CDP-diacylglycerol that takes place in the endoplasmic reticulum. This second route may supplement this pathway. All membrane-localized enzymes are coloured dark green in the image. First, dihydroxyacetone phosphate (or glycerone phosphate) from glycolysis is used by the cytosolic enzyme glycerol-3-phosphate dehydrogenase [NAD(+)] to synthesize sn-glycerol 3-phosphate. Second, the mitochondrial outer membrane enzyme glycerol-3-phosphate acyltransferase esterifies an acyl-group to the sn-1 position of sn-glycerol 3-phosphate to form 1-acyl-sn-glycerol 3-phosphate (lysophosphatidic acid or LPA). Third, the enzyme 1-acyl-sn-glycerol-3-phosphate acyltransferase converts LPA into phosphatidic acid (PA or 1,2-diacyl-sn-glycerol 3-phosphate) by esterifying an acyl-group to the sn-2 position of the glycerol backbone. PA is then transferred to the inner mitochondrial membrane to continue cardiolipin synthesis. Fourth, magnesium-dependent phosphatidate cytidylyltransferase catalyzes the conversion of PA into CDP-diacylglycerol. Fifth, CDP-diacylglycerol--glycerol-3-phosphate 3-phosphatidyltransferase synthesizes phosphatidylglycerophosphate (PGP). Sixth, phosphatidylglycerophosphatase and protein-tyrosine phosphatase dephosphorylates PGP to form phosphatidylglycerol (PG). Last, cardiolipin synthase catalyzes the synthesis of cardiolipin by transferring a phosphatidyl group from a second CDP-diacylglycerol to PG. It requires a divalent metal cation cofactor.

References:
PMID 3027100, PMID 3755721, PMID 3015943, PMID 1721057, PMID 16682971, PMID 16141072